# 2-Oxocarboxylic acid metabolism - Candidatus Nanopelagicus abundans
KEGG pathway nab01210
Organism: Candidatus Nanopelagicus abundans (Prokaryotes > Bacteria > Actinomycetota > Nanopelagicus)
Genes are placed on KEGG's reference pathway by orthology. The organism may not use every step.
Only part of this genome's gene assignments is listed here.
Class: Pathway map

[Citrate cycle, first carbon oxidation, oxaloacetate => 2-oxoglutarate (module M00010, complete in this genome)]
(1) Oxaloacetate + Acetyl-CoA => Citrate. Reaction R00351.
(2) Citrate => Isocitrate. Reaction R01325 then R01900 or R01324.
(3) Isocitrate => 2-Oxoglutarate. Isocitrate + NADP+ <=> Oxalosuccinate + NADPH + H+ (R01899, EC 1.1.1.42). Catalysed by isocitrate dehydrogenase: B1sIIB91_00850. Then: Oxalosuccinate <=> 2-Oxoglutarate + CO2 (R00268, EC 1.1.1.42). Catalysed by isocitrate dehydrogenase: B1sIIB91_00850. Alternatively: Isocitrate + NADP+ <=> 2-Oxoglutarate + CO2 + NADPH + H+ (R00267, EC 1.1.1.42). Catalysed by isocitrate dehydrogenase: B1sIIB91_00850.

[Leucine biosynthesis, 2-oxoisovalerate => 2-oxoisocaproate (module M00432, complete in this genome)]
(1) 3-Methyl-2-oxobutanoic acid + Acetyl-CoA => alpha-Isopropylmalate. alpha-Isopropylmalate + CoA <=> Acetyl-CoA + 3-Methyl-2-oxobutanoic acid + H2O (R01213, EC 2.3.3.13). Catalysed by 2-isopropylmalate synthase: B1sIIB91_01545.
(2) alpha-Isopropylmalate => (2R,3S)-3-Isopropylmalate. alpha-Isopropylmalate <=> 2-Isopropylmaleate + H2O (R03968, EC 4.2.1.33). Catalysed by 3-isopropylmalate/(R)-2-methylmalate dehydratase small subunit: B1sIIB91_03835. Then: (2R,3S)-3-Isopropylmalate <=> 2-Isopropylmaleate + H2O (R04001, EC 4.2.1.33). Catalysed by 3-isopropylmalate/(R)-2-methylmalate dehydratase small subunit: B1sIIB91_03835.
(3) (2R,3S)-3-Isopropylmalate => 4-Methyl-2-oxopentanoate. Reaction R04426 then R01652.

[Further reactions]
  N-Acetyl-L-glutamate => N-Acetyl-L-glutamate 5-phosphate. ATP + N-Acetyl-L-glutamate <=> ADP + N-Acetyl-L-glutamate 5-phosphate (R02649, EC 2.7.2.8). Catalysed by acetylglutamate kinase: B1sIIB91_03175.
  (R)-2-Methylmalate => 2-Methylmaleate. (R)-2-Methylmalate <=> 2-Methylmaleate + H2O (R03896, EC 4.2.1.35). Catalysed by 3-isopropylmalate/(R)-2-methylmalate dehydratase small subunit: B1sIIB91_03835.
  2-Methylmaleate => D-erythro-3-Methylmalate. 2-Methylmaleate + H2O <=> D-erythro-3-Methylmalate (R03898, EC 4.2.1.35). Catalysed by 3-isopropylmalate/(R)-2-methylmalate dehydratase small subunit: B1sIIB91_03835.
  2-Oxoglutarate => Succinyl-CoA. 2-Oxoglutarate + CoA + NAD+ <=> Succinyl-CoA + CO2 + NADH + H+ (R08549, EC 1.2.1.105). Catalysed by dihydrolipoyl dehydrogenase: B1sIIB91_02455; multifunctional 2-oxoglutarate metabolism enzyme: kgd (B1sIIB91_04805).
  2-Oxoadipate => Glutaryl-CoA. 2-Oxoadipate + CoA + NAD+ <=> Glutaryl-CoA + CO2 + NADH + H+ (R01933, EC 1.2.1.-). Catalysed by dihydrolipoyl dehydrogenase: B1sIIB91_02455.
  Pyruvate => Acetyl-CoA. Pyruvate + CoA + NAD+ <=> Acetyl-CoA + CO2 + NADH + H+ (R00209, EC 1.2.1.104). Catalysed by dihydrolipoyl dehydrogenase: B1sIIB91_02455.
  3-Methyl-2-oxobutanoic acid => 2-Methylpropanoyl-CoA. 3-Methyl-2-oxobutanoic acid + CoA + NAD+ <=> 2-Methylpropanoyl-CoA + CO2 + NADH + H+ (R01210, EC 1.2.1.25). Catalysed by dihydrolipoyl dehydrogenase: B1sIIB91_02455.
  (S)-3-Methyl-2-oxopentanoic acid => (S)-2-Methylbutanoyl-CoA. (S)-3-Methyl-2-oxopentanoic acid + CoA + NAD+ <=> (S)-2-Methylbutanoyl-CoA + CO2 + NADH + H+ (R03171, EC 1.2.1.25). Catalysed by dihydrolipoyl dehydrogenase: B1sIIB91_02455.
  alpha-Isopropylmalate => (2R,3S)-3-Isopropylmalate. (2R,3S)-3-Isopropylmalate <=> alpha-Isopropylmalate (R10170, EC 4.2.1.33). Catalysed by 3-isopropylmalate/(R)-2-methylmalate dehydratase small subunit: B1sIIB91_03835.
  4-Methyl-2-oxopentanoate => 3-Methylbutanoyl-CoA. 4-Methyl-2-oxopentanoate + CoA + NAD+ <=> 3-Methylbutanoyl-CoA + CO2 + NADH + H+ (R01651, EC 1.2.1.25). Catalysed by dihydrolipoyl dehydrogenase: B1sIIB91_02455.

[Modules complete in this genome]
  Citrate cycle, first carbon oxidation, oxaloacetate => 2-oxoglutarate (M00010)
  Leucine biosynthesis, 2-oxoisovalerate => 2-oxoisocaproate (M00432)
